Reactions with no subsystem in Escherichia coli 2871950
Subsystem of AGORA2 Escherichia coli 2871950, a genome-scale metabolic model of Escherichia coli 2871950, version 2.01. It holds 32 reactions and 16 genes.

1. ATP synthase (four protons for one ATP), periplasmatic
   ADP [cytosol] + 4 H+ [periplasm] + phosphate [cytosol] → ATP [cytosol] + H2O [cytosol] + 3 H+ [cytosol]

2. cytochrome oxidase bd (ubiquinol-8: 2 protons), periplasmatic
   2 H+ [cytosol] + 0.5 O2 [cytosol] + Ubiquinol-8 [cytosol] → H2O [cytosol] + 2 H+ [periplasm] + Ubiquinone-8 [cytosol]

3. formate dehydrogenase (quinone-8: 2 protons), periplasmatic
   Formate [cytosol] + 3 H+ [cytosol] + Ubiquinone-8 [cytosol] → CO2 [cytosol] + 2 H+ [periplasm] + Ubiquinol-8 [cytosol]

4. Fe2 NAD oxidoreductase
   2 Fe2+ + H+ + NAD+ ⇌ 2 Fe3+ + NADH  (cytosol)
   Genes: EC2871950_RS04130

5. bio1
   0.0079397 10-Formyltetrahydrofolate + 0.0079397 2-Demethylmenaquinone 8 + 0.0079397 5-Methyltetrahydrofolate + 0.0079397 acyl carrier protein + 0.0018061 Peptidoglycan polymer (n subunits) + 0.0079397 Adenosylcobalamin + 0.26756 L-alanine + 0.0079397 S-Adenosyl-L-methionine + 0.1934 L-arginine + 0.14833 L-asparagine + 0.14833 L-aspartate + 41.2914 ATP + 0.0079397 calcium(2+) + 0.0079397 Chloride + 0.0085871 cardiolipin (tetraoctadecanoyl, n-C18:0) + 0.0085871 cardiolipin (14-methyl-hexadecanoyl, anteiso-C17) + 0.0085871 cardiolipin (15-methyl-hexadecanoyl, iso-C17) + 0.0079397 CoA + 0.0079397 Co2+ + 0.025039 core oligosaccharide lipid A + 0.026124 CTP + 0.0079397 Cu2+ + 0.056954 L-cysteine + 0.013248 dATP + 0.013625 dCTP + 0.013625 dGTP + DNA replication + 0.013248 dTTP + 0.0079397 FAD + 0.0079397 Fe2+ + 0.0079397 Fe3+ + 0.261 L-glutamine + 0.261 L-glutamate + 0.40933 Glycine + 0.0079397 Reduced glutathione + 0.042403 GTP + 41.257 H+ + 0.081948 L-histidine + 0.27043 L-isoleucine + 0.0079397 potassium + 0.02504 KDO(2)-lipid IV(A) with laurate + 0.34746 L-leucine + 0.3237 L-lysine + 0.1135 L-methionine + 0.0079397 magnesium + 0.0079397 Mn2+ + 0.0079397 Menaquinone 8 + 0.0079397 NAD+ + 0.0079397 NADP+ + 0.0085871 phosphatidylethanolamine (dioctadecanoyl, n-C18:0) + 0.0085871 Phosphatidylethanolamine (14-methyl-hexadecanoyl, anteiso-C17) + 0.0085871 Phosphatidylethanolamine (15-methyl-hexadecanoyl, iso-C17) + 0.0085871 Phosphatidylglycerol (dioctadecanoyl, n-C18:0) + 0.0085871 Phosphatidylglycerol (14-methyl-hexadecanoyl, anteiso-C17) + 0.0085871 Phosphatidylglycerol (15-methyl-hexadecanoyl, iso-C17) + 0.17619 L-phenylalanine + 0.0079397 Protoheme + 0.16103 L-proline + Protein biosynthesis + 0.0079397 Putrescine + 0.0079397 Pyridoxal 5-phosphate + 0.0079397 Ubiquinone-8 + 0.0079397 Riboflavin + RNA transcription + 0.21675 L-serine + 0.0079397 Siroheme + 0.0079397 sulfate + 0.0079397 Spermidine + 0.0079397 5,6,7,8-Tetrahydrofolate + 0.0079397 Thiamine diphosphate + 0.18684 L-threonine + 0.054496 L-tryptophan + 0.11104 L-tyrosine + 0.0018061 Undecaprenyl diphosphate + 0.028225 UTP + 0.30772 L-valine + 0.0079397 Zinc → 0.0072242 Peptidoglycan polymer (n-1 subunits) + 41.257 ADP + 0.0079397 apoprotein + Produced biomass + 0.0079397 Cobinamide + 0.0079397 5,6-Dimethylbenzimidazole + 45.354 H2O + 41.2491 phosphate + 0.18489 Diphosphate  (cytosol)

6. flavin reductase (NAD), EC 1.5.1.36, 1.5.1.41
   H+ + NADH + Riboflavin → NAD+ + Reduced riboflavin  (cytosol)
   Genes: EC2871950_RS02690

7. frdo, EC 1.18.1.2
   Reduced ferredoxin + NADP+ → Oxidized ferredoxin + H+ + NADPH  (cytosol)
   Genes: WP_000796332.1 or EC2871950_RS22310 or WP_001287026.1

8. hydrogen:ferredoxin oxidoreductase, EC 1.12.7.2
   Reduced ferredoxin → Oxidized ferredoxin + Hydrogen  (cytosol)

9. hydrogenase (ubiquinone-8: 2 protons), periplasmatic
   Hydrogen [cytosol] + 2 H+ [cytosol] + Ubiquinone-8 [cytosol] → 2 H+ [periplasm] + Ubiquinol-8 [cytosol]

10. Hydrogenase (menaquinone8: 2 protons), periplasmatic
   Hydrogen [cytosol] + 2 H+ [cytosol] + Menaquinone 8 [cytosol] → 2 H+ [periplasm] + Menaquinol 8 [cytosol]

11. Cytochrome oxidase, proton pump (Menaquinol), periplasmatic
   4 H+ [cytosol] + Menaquinol 8 [cytosol] + 0.5 O2 [cytosol] → H2O [cytosol] + 4 H+ [periplasm] + Menaquinone 8 [cytosol]

12. NADH dehydrogenase (menaquinone-8 & 0 protons), EC 1.6.5.3
   H+ + Menaquinone 8 + NADH → Menaquinol 8 + NAD+  (cytosol)
   Genes: WP_001705333.1 or WP_001468587.1 or EC2871950_RS05865

13. cytochrome oxidase bd (menaquinol-8: 2 protons), periplasmatic
   2 H+ [cytosol] + Menaquinol 8 [cytosol] + 0.5 O2 [cytosol] → H2O [cytosol] + 2 H+ [periplasm] + Menaquinone 8 [cytosol]

14. Dimethyl sulfoxide reductase (Menaquinol 8), EC 1.8.5.3
   Dimethyl sulfoxide + Menaquinol 8 → Dimethyl sulfide + H2O + Menaquinone 8  (cytosol)
   Genes: EC2871950_RS16715 and EC2871950_RS16710 and EC2871950_RS16705

15. Dimethyl sulfoxide reductase (Menaquinol), periplasmatic
   Dimethyl sulfoxide [periplasm] + Menaquinol 8 [cytosol] → Dimethyl sulfide [periplasm] + H2O [periplasm] + Menaquinone 8 [cytosol]

16. Ammonia-forming cytochrome c nitrite reductase, periplasmic (Menaquinol), periplasmatic
   2 H+ [periplasm] + 3 Menaquinol 8 [cytosol] + Nitrite [periplasm] → 2 H2O [periplasm] + 3 Menaquinone 8 [cytosol] + Ammonium [periplasm]

17. Nitrate reductase (Menaquinol-8), periplasmatic
   2 H+ [cytosol] + Menaquinol 8 [cytosol] + Nitrate [cytosol] → H2O [cytosol] + 2 H+ [periplasm] + Menaquinone 8 [cytosol] + Nitrite [cytosol]

18. Cytochrome c nitrite reductase, EC 1.7.2.2
   6 Ferricytochrome c + 2 H2O + Ammonium ⇌ 6 Ferrocytochrome C + 8 H+ + Nitrite  (cytosol)
   Genes: EC2871950_RS23110

19. Respiratory nitrate reductase, periplasmic (Menaquinol), periplasmatic
   Menaquinol 8 [cytosol] + Nitrate [periplasm] → H2O [periplasm] + Menaquinone 8 [cytosol] + Nitrite [periplasm]

20. Ammonia-forming cytochrome c nitrite reductase, periplasmic (Ubiquinol), periplasmatic
   2 H+ [periplasm] + Nitrite [periplasm] + 3 Ubiquinol-8 [cytosol] → 2 H2O [periplasm] + Ammonium [periplasm] + 3 Ubiquinone-8 [cytosol]

21. Trimethylamine N-oxide reductase (menaquinol 8), EC 1.6.6.9
   H+ + Menaquinol 8 + Trimethylamine N-oxide → H2O + Menaquinone 8 + trimethylamine  (cytosol)
   Genes: EC2871950_RS16705 and EC2871950_RS16710 and EC2871950_RS16715

22. Trimethylamine N-oxide reductase menaquinol 8 (extracellular) irreversible, periplasmatic
   H+ [periplasm] + Menaquinol 8 [cytosol] + Trimethylamine N-oxide [periplasm] → H2O [periplasm] + Menaquinone 8 [cytosol] + trimethylamine [periplasm]

23. Trimethylamine N-oxide reductase demethylmenaquinol 8 (extracellular), periplasmatic
   2-Demethylmenaquinol 8 [cytosol] + H+ [periplasm] + Trimethylamine N-oxide [periplasm] ⇌ 2-Demethylmenaquinone 8 [cytosol] + H2O [periplasm] + trimethylamine [periplasm]

24. Hydrogenase (Demethylmenaquinone-8: 2 protons), EC 1.12.99.6
   2-Demethylmenaquinone 8 + Hydrogen → 2-Demethylmenaquinol 8  (cytosol)
   Genes: (EC2871950_RS17275 or EC2871950_RS05115) and (EC2871950_RS05110 or EC2871950_RS17290)

25. Dimethyl sulfoxide reductase (Demethylmenaquinol 8), EC 1.8.5.3
   2-Demethylmenaquinol 8 + Dimethyl sulfoxide → 2-Demethylmenaquinone 8 + Dimethyl sulfide + H2O  (cytosol)
   Genes: EC2871950_RS16715 and EC2871950_RS16710 and EC2871950_RS16705

26. NADH dehydrogenase (demethylmenaquinone-8 & 0 protons), EC 1.6.5.3
   2-Demethylmenaquinone 8 + H+ + NADH → 2-Demethylmenaquinol 8 + NAD+  (cytosol)
   Genes: EC2871950_RS05865 or WP_001468587.1 or WP_001705333.1

27. Dimethyl sulfoxide reductase (2-demethylmenaquinone), periplasmatic
   2-Demethylmenaquinol 8 [cytosol] + Dimethyl sulfoxide [periplasm] → 2-Demethylmenaquinone 8 [cytosol] + Dimethyl sulfide [periplasm] + H2O [periplasm]

28. Trimethylamine N-oxide reductase (demethylmenaquinol 8), EC 1.6.6.9
   2-Demethylmenaquinol 8 + H+ + Trimethylamine N-oxide → 2-Demethylmenaquinone 8 + H2O + trimethylamine  (cytosol)
   Genes: EC2871950_RS16715 and EC2871950_RS16710 and EC2871950_RS16705

29. NADH dehydrogenase (ubiquinone-8 ), EC 1.6.5.3
   H+ + NADH + Ubiquinone-8 → NAD+ + Ubiquinol-8  (cytosol)
   Genes: EC2871950_RS05865 or WP_001468587.1 or WP_001705333.1

30. NADH dehydrogenase (ubiquinone-8 & 3.5 protons), periplasmatic
   4.5 H+ [cytosol] + NADH [cytosol] + Ubiquinone-8 [cytosol] → 3.5 H+ [periplasm] + NAD+ [cytosol] + Ubiquinol-8 [cytosol]

31. Nitrate reductase (Ubiquinol-8), periplasmatic
   2 H+ [cytosol] + Nitrate [cytosol] + Ubiquinol-8 [cytosol] → H2O [cytosol] + 2 H+ [periplasm] + Nitrite [cytosol] + Ubiquinone-8 [cytosol]

32. Respiratory nitrate reductase, periplasmic (Ubiquinol), periplasmatic
   Nitrate [periplasm] + Ubiquinol-8 [cytosol] → H2O [periplasm] + Nitrite [periplasm] + Ubiquinone-8 [cytosol]

Genes: EC2871950_RS16715, EC2871950_RS16710, EC2871950_RS16705, EC2871950_RS04130, EC2871950_RS02690, WP_000796332.1, EC2871950_RS22310, WP_001287026.1, EC2871950_RS17275, EC2871950_RS05115, EC2871950_RS05110, EC2871950_RS17290, WP_001705333.1, WP_001468587.1, EC2871950_RS05865, EC2871950_RS23110